HOT1A3_Majority_nogap_model_SEED_model (wosnat/HOT1A3-model): Folate biosynthesis
Organism: an organism or community that the file does not name
9 reactions and 16 genes.
The model file names no subsystems; reactions are grouped by the subsystem or pathway that their identifiers have in BiGG, VMH, KEGG or MetaCyc, so a group may be only a fragment of its pathway.

reaction | equation | compartment | EC | gene rule | PMID
Dihydroneopterin triphosphate pyrophosphatase | H2O + 7,8-Dihydroneopterin 3'-triphosphate → PPi + 2 H+ + Dihydroneopterin phosphate | cytosol_0 | 3.6.1.-, 3.6.1.67 | ACZ81_RS08155 or ACZ81_RS06390 or ACZ81_RS17680 or ACZ81_RS02805 | -
Dihydroneopterin monophosphate dephosphorylase | H2O + Dihydroneopterin phosphate → Phosphate + Dihydroneopterin | cytosol_0 | 3.6.1.- | ACZ81_RS02805 or ACZ81_RS08155 or ACZ81_RS17680 | -
2 amino 4 hydroxy 6 D erythro 1 2 3 trihydroxypropyl 7 8 dihydropteridine glycolaldehyde lyase | Dihydroneopterin ⇌ Glycolaldehyde + 6-hydroxymethyl dihydropterin | cytosol_0 | 4.1.2.25 | ACZ81_RS03295 | -
ATP 2 amino 4 hydroxy 6 hydroxymethyl 7 8 dihydropteridine 6 pyrophosphotransferase | ATP + 6-hydroxymethyl dihydropterin → AMP + H+ + 2-Amino-4-hydroxy-6-hydroxymethyl-7-8-dihydropteridinediphosphate | cytosol_0 | 2.7.6.3 | ACZ81_RS03300 or ACZ81_RS17820 | -
2 amino 4 hydroxy 6 hydroxymethyl 7 8 dihydropteridine diphosphate 4 aminobenzoate 2 amino 4 hydroxydihydropteridine 6 methenyltransferase | ABEE + 2-Amino-4-hydroxy-6-hydroxymethyl-7-8-dihydropteridinediphosphate → PPi + H+ + Dihydropteroate | cytosol_0 | 2.5.1.15 | ACZ81_RS09385 | -
7,8-dihydropteroate:L-glutamate ligase (ADP-forming) | ATP + L-Glutamate + Dihydropteroate → ADP + Phosphate + H+ + Dihydrofolate | cytosol_0 | 6.3.2.12, 6.3.2.17 | ACZ81_RS12280 | -
2 Amino 4 hydroxy 6 erythro 1 2 3 trihydroxypropyl dihydropteridine triphosphate phosphohydrolase alkaline optimum | 3 H2O + 7,8-Dihydroneopterin 3'-triphosphate → 3 Phosphate + 3 H+ + Dihydroneopterin | cytosol_0 | 3.1.3.1 | ACZ81_RS14895 or ACZ81_RS17380 or ACZ81_RS13675 or ACZ81_RS11835 | -
chorismate:L-glutamine aminotransferase | L-Glutamine + Chorismate ⇌ L-Glutamate + ADC | cytosol_0 | 2.6.1.85 | ACZ81_RS10125 or ACZ81_RS01915 | -
4-amino-4-deoxychorismate pyruvate-lyase | ADC → Pyruvate + H+ + ABEE | cytosol_0 | 4.1.3.38 | ACZ81_RS08580 | -

Genes: ACZ81_RS09385, ACZ81_RS03295, ACZ81_RS08155, ACZ81_RS06390, ACZ81_RS17680, ACZ81_RS02805, ACZ81_RS03300, ACZ81_RS17820, ACZ81_RS14895, ACZ81_RS17380, ACZ81_RS13675, ACZ81_RS11835, ACZ81_RS08580, ACZ81_RS10125, ACZ81_RS01915, ACZ81_RS12280